Glycine, serine and threonine metabolism in an organism or community that the file does not name
Subsystem of 161_or_mb1_mdr_rdr_dp_mb2_lib_bz_fix (JorgeAEP/JorgeEspejel_MasterThesis), a genome-scale metabolic model of an organism or community that the file does not name. It holds 4 reactions and 4 genes.
The model file names no subsystems; reactions are grouped by the subsystem or pathway that their identifiers have in BiGG, VMH, KEGG or MetaCyc, so a group may be only a fragment of its pathway.

reaction | equation | compartment | EC | gene rule | PMID
CHOLD3 | Choline + Nicotinamide adenine dinucleotide phosphate -> Betaine aldehyde + H+ + Nicotinamide adenine dinucleotide phosphate - reduced | cytosol | - | JKJGDJ_04306 | -
L-cysteine | Hydrogen sulfide + L-Serine <-> L-Cysteine + H2O | cytosol | 4.2.1.22, 4.4.1.1 | JKJGDJ_03264 | -
2-Oxobutanoate dehydrogenase, cytosolic | 2-Oxobutanoate + Coenzyme A + Nicotinamide adenine dinucleotide -> CO2 + Nicotinamide adenine dinucleotide - reduced + Propanoyl-CoA | cytosol | - | JKJGDJ_05082 | -
L-serine ammonia-lyase | L-Serine -> H+ + Ammonia + Pyruvate | cytosol | 4.3.1.15, 4.3.1.17, 4.3.1.19 | JKJGDJ_02516 | -

Genes: JKJGDJ_04306, JKJGDJ_03264, JKJGDJ_05082, JKJGDJ_02516